Lactobacillus kunkeei strain LAko (Tjmoutinho/Lactobacillus): Anthocyanin biosynthesis
Organism: Apilactobacillus kunkeei
6 reactions and 1 gene.
The model file names no subsystems; reactions are grouped by the subsystem or pathway that their identifiers have in BiGG, VMH, KEGG or MetaCyc, so a group may be only a fragment of its pathway.

- 4-Coumaroyl-CoA + Pelargonin <=> CoA + Pelargonidin 3-O-beta-D-glucoside 5-O-(6-coumaroyl-beta-D-glucoside) in the cytosol. hydroxycinnamoyl-CoA:anthocyanidin 3,5-diglucoside 5-O-glucoside-6'''-O-hydroxycinnamoyltransferase (EC 2.3.1.153), encoded by 148814_._8_._peg_._313.
- Caffeoyl-CoA + Cyanin <=> CoA + Cyanidin 3-glucoside 5-caffeoylglucoside in the cytosol. hydroxycinnamoyl-CoA:anthocyanidin 3,5-diglucoside 5-O-glucoside-6'''-O-hydroxycinnamoyltransferase (EC 2.3.1.153), encoded by 148814_._8_._peg_._313.
- Caffeoyl-CoA + Delphin <=> CoA + Delphinidin 3-glucoside 5-caffoyl-glucoside in the cytosol. hydroxycinnamoyl-CoA:anthocyanidin 3,5-diglucoside 5-O-glucoside-6'''-O-hydroxycinnamoyltransferase (EC 2.3.1.153), encoded by 148814_._8_._peg_._313.
- 4-Coumaroyl-CoA + Delphin <=> CoA + Delphinidin 3-O-beta-D-glucoside 5-O-(6-coumaroyl-beta-D-glucoside) in the cytosol. hydroxycinnamoyl-CoA:anthocyanidin 3,5-diglucoside 5-O-glucoside-6'''-O-hydroxycinnamoyltransferase (EC 2.3.1.153), encoded by 148814_._8_._peg_._313.
- Caffeoyl-CoA + Pelargonin <=> CoA + Pelargonidin 3-glucoside 5-caffeoylglucoside in the cytosol. hydroxycinnamoyl-CoA:anthocyanidin 3,5-diglucoside 5-O-glucoside-6'''-O-hydroxycinnamoyltransferase (EC 2.3.1.153), encoded by 148814_._8_._peg_._313.
- 4-Coumaroyl-CoA + Cyanin <=> CoA + Cyanidin 3-O-beta-D-glucoside 5-O-(6-coumaroyl-beta-D-glucoside) in the cytosol. hydroxycinnamoyl-CoA:anthocyanidin 3,5-diglucoside 5-O-glucoside-6'''-O-hydroxycinnamoyltransferase (EC 2.3.1.153), encoded by 148814_._8_._peg_._313.